The Consensus Genome-Scale Metabolic Model of Yeast (hongzhonglu/digital_cell_course): Thiamine metabolism
Organism: Saccharomyces cerevisiae S288C
18 reactions and 11 genes.

1. thiamin diphosphatase (r_1032), EC 3.1.3.2
   2 H2O + TDP -> H+ + 2 phosphate + thiamine  (extracellular)
   Genes: PHO3
   Note: MetaNetX ID curated (PR #220)

2. thiamin phosphatase (r_1033), EC 3.1.3.2
   H2O + TMP -> phosphate + thiamine  (extracellular)
   Genes: PHO3

3. 4-amino-5-hydroxymethyl-2-methylpyrimidine synthetase (r_1603)
   5'-phosphoribosyl-5-aminoimidazole -> 4-amino-5-hydroxymethyl-2-methylpyrimidine + glycolaldehyde + H+ + phosphate  (cytoplasm)
   Genes: THI5
   Note: model.S(601,2491) curated (PR #222)

4. hydroxymethylpyrimidine kinase (ATP) (r_0561), EC 2.7.1.49, 2.7.4.7
   4-amino-5-hydroxymethyl-2-methylpyrimidine + ATP -> 4-amino-2-methyl-5-phosphomethylpyrimidine + ADP + H+  (cytoplasm)
   Genes: THI20 or THI21 or THI22

5. phosphomethylpyrimidine kinase (r_0903), EC 2.7.1.49, 2.7.4.7
   4-amino-2-methyl-5-phosphomethylpyrimidine + ATP -> 4-amino-2-methyl-5-diphosphomethylpyrimidine + ADP  (cytoplasm)
   Genes: THI20 or THI21 or THI22
   Evidence: PMID 10383756

6. thiamine-phosphate diphosphorylase (r_1036), EC 2.5.1.3, 2.7.1.50
   4-amino-2-methyl-5-diphosphomethylpyrimidine + 4-methyl-5-(2-phosphonooxyethyl)thiazole + H+ -> diphosphate + TMP  (cytoplasm)
   Genes: THI6

7. thiamin phosphatase (r_2064)
   H2O + TMP -> phosphate + thiamine  (cytoplasm)
   Genes: DIA3

8. thiamine diphosphokinase (r_1034), EC 2.7.6.2
   ATP + thiamine -> AMP + H+ + TDP  (cytoplasm)
   Genes: THI80

9. thiamine-diphosphate kinase (r_1035), EC 2.7.6.2
   ATP + TDP -> ADP + thiamine(1+) triphosphate(4-)  (cytoplasm)
   Genes: THI80

10. thiaminase (r_2065)
   H2O + thiamine -> 4-amino-5-hydroxymethyl-2-methylpyrimidine + 5-(2-hydroxyethyl)-4-methylthiazole + H+  (cytoplasm)

11. hydroxyethylthiazole kinase (r_0556), EC 2.5.1.3, 2.7.1.50
   5-(2-hydroxyethyl)-4-methylthiazole + ATP -> 4-methyl-5-(2-phosphonooxyethyl)thiazole + ADP + H+  (cytoplasm)
   Genes: THI6

12. thiamine-phosphate kinase (r_2069)
   ATP + TMP -> ADP + TDP  (cytoplasm)

13. thiamine phosphate synthase (r_4753), EC 2.5.1.3
   4-amino-2-methyl-5-diphosphomethylpyrimidine + 2 H+ + 2-(2-carboxy-4-methylthiazol-5-yl)ethyl phosphate <-> CO2 + diphosphate + TMP  (cytoplasm)
   Genes: THI6
   Note: New rxns from databases curation (PR #304)

14. thiazole phosphate synthesis (ribose 5-phosphate) (r_2070)
   H+ + L-cysteine + L-glycine + O-acetyl-L-homoserine + ribose-5-phosphate -> 4-methyl-5-(2-phosphonooxyethyl)thiazole + acetate + ammonium + CO2 + gamma-aminobutyrate + 3 H2O + pyruvate  (cytoplasm)

15. thiazole phosphate synthesis (xylulose 5-phosphate) (r_2071)
   D-xylulose 5-phosphate + H+ + L-cysteine + L-glycine + O-acetyl-L-homoserine -> 4-methyl-5-(2-phosphonooxyethyl)thiazole + acetate + ammonium + CO2 + gamma-aminobutyrate + 3 H2O + pyruvate  (cytoplasm)

16. L-cysteine:sulfur-acceptor sulfurtransferase (r_4173), EC 2.8.1.7
   (sulfur carrier)-H + L-cysteine <-> L-alanine + (sulfur carrier)-SH  (mitochondrion)
   Genes: NFS1
   Note: added after new annotation (PR #142)

17. Thiamine thiazole synthase (Thiazole biosynthetic enzyme) (r_4252)
   L-glycine + NAD + Sulfur donor <-> 3 H2O + nicotinamide + ADP-5-ethyl-4-methylthiazole-2-carboxylate  (cytoplasm)
   Genes: THI4
   Note: added after new annotation (PR #142) | MetaNetX ID curated (PR #220)

18. farnesyl diphosphatase (r_4768), EC 3.1.7.6
   farnesyl diphosphate + H2O -> diphosphate + farnesol  (cytoplasm)
   Genes: PHO8
   Note: New rxns from databases curation (PR #304)

Genes: THI6, THI20, THI21, THI22, PHO3, THI80, THI5, DIA3, NFS1, THI4, PHO8